Calvin-Benson-Bassham cycle in Stanieria cyanosphaera
Subsystem of Stanieria-Cyanosphaera (paromita98/RECONSTRUCTION-OF-GENOME-SCALE-METABOLIC-MODEL), a genome-scale metabolic model of Stanieria cyanosphaera. It holds 27 reactions and 9 genes.

reaction | equation | compartment | EC | gene rule | PMID
rxn00549_c0: D-Fructose-1,6-bisphosphate 1-phosphohydrolase | H2O + D-fructose-1,6-bisphosphate → Phosphate + D-fructose-6-phosphate | cytosol | 3.1.3.11 | NC_019748_1_2047004_2048038 or NC_019748_1_3431806_3430820 | -
rxn00785_c0: D-Fructose 6-phosphate:D-glyceraldehyde-3-phosphate glycolaldehyde transferase | D-fructose-6-phosphate + Glyceraldehyde3-phosphate ⇌ D-Xylulose5-phosphate + D-Erythrose4-phosphate | cytosol | 2.2.1.1 | NC_019748_1_1025209_1027197 | -
rxn01116_c0: D-Ribulose-5-phosphate 3-epimerase | D-Ribulose5-phosphate ⇌ D-Xylulose5-phosphate | cytosol | 5.1.3.1 | NC_019748_1_3090727_3091419 | -
rxn01200_c0: Sedoheptulose-7-phosphate:D-glyceraldehyde-3-phosphate glycolaldehyde transferase | Glyceraldehyde3-phosphate + Sedoheptulose7-phosphate ⇌ ribose-5-phosphate + D-Xylulose5-phosphate | cytosol | 2.2.1.1 | NC_019748_1_1025209_1027197 | -
rxn00777_c0: D-ribose-5-phosphate aldose-ketose-isomerase | ribose-5-phosphate ⇌ D-Ribulose5-phosphate | cytosol | 5.3.1.6 | - | -
rxn01111_c0: ATP:D-ribulose-5-phosphate 1-phosphotransferase | ATP + D-Ribulose5-phosphate → H+ + D-Ribulose 1,5-bisphosphate + ADP | cytosol | 2.7.1.19 | NC_019748_1_853544_852552 | -
rxn00018_c0: 3-phospho-D-glycerate carboxy-lyase (dimerizing; D-ribulose-1,5-bisphosphate-forming) | H2O + CO2 + D-Ribulose 1,5-bisphosphate → 2 H+ + 2 3-Phosphoglycerate | cytosol | 4.1.1.39 | NC_019748_1_370463_369048 | -
rxn01100_c0: ATP:3-phospho-D-glycerate 1-phosphotransferase | 3-Phosphoglycerate + ATP ⇌ ADP + 1,3-Bisphospho-D-glycerate | cytosol | 2.7.2.3 | NC_019748_1_2772015_2773208 | -
rxn00782_c0: D-Glyceraldehyde-3-phosphate:NADP+ oxidoreductase(phosphorylating) | H+ + NADPH + 1,3-Bisphospho-D-glycerate → Phosphate + NADP + Glyceraldehyde3-phosphate | cytosol | 1.2.1.13 | - | -
rxn00747_c0: D-glyceraldehyde-3-phosphate aldose-ketose-isomerase | Glyceraldehyde3-phosphate ⇌ Glycerone-phosphate | cytosol | 5.3.1.1 | NC_019748_1_310152_310874 | -
rxn00786_c0: D-fructose-1,6-bisphosphate D-glyceraldehyde-3-phosphate-lyase (glycerone-phosphate-forming) | D-fructose-1,6-bisphosphate ⇌ Glycerone-phosphate + Glyceraldehyde3-phosphate | cytosol | 4.1.2.13, 4.1.2.7 | NC_019748_1_4813923_4814960 | -
rxn01334_c0: Sedoheptulose 1,7-bisphosphate D-glyceraldehyde-3-phosphate-lyase | Sedoheptulose 1,7-bisphosphate ⇌ Glycerone-phosphate + D-Erythrose4-phosphate | cytosol | 4.1.2.13, 4.1.2.7 | NC_019748_1_4813923_4814960 | -
rxn01870_c0: D-Fructose 1-phosphate D-glyceraldehyde-3-phosphate-lyase | D-fructose-1-phosphate ⇌ Glycerone-phosphate + D-Glyceraldehyde | cytosol | 4.1.2.13, 4.1.2.7 | NC_019748_1_4813923_4814960 | -
rxn15116_c0: beta-D-fructose-1,6-bisphosphate D-glyceraldehyde-3-phosphate-lyase (glycerone-phosphate-forming) | 1,6-di-O-phosphonato-beta-D-fructofuranose ⇌ Glycerone-phosphate + Glyceraldehyde3-phosphate | cytosol | 4.1.2.13, 4.1.2.7 | NC_019748_1_4813923_4814960 | -
rxn04676_c0: D-xylulose-5-phosphate:thiamin diphosphate glycolaldehydetransferase | TPP + D-Xylulose5-phosphate ⇌ Glyceraldehyde3-phosphate + 2-(1,2-Dihydroxyethyl)-TPP | cytosol | 2.2.1.1 | NC_019748_1_1025209_1027197 | -
rxn15228_c0: Sedoheptulose-7-phosphate:D-glyceraldehyde-3-phosphate glycolaldehyde transferase | Glyceraldehyde3-phosphate + Sedoheptulose7-phosphate ⇌ D-Xylulose5-phosphate + alpha-D-Ribose 5-phosphate | cytosol | 2.2.1.1 | NC_019748_1_1025209_1027197 | -
rxn15271_c0: beta-D-Fructose 6-phosphate:D-glyceraldehyde-3-phosphate glycolaldehyde transferase | Glyceraldehyde3-phosphate + 6-O-phosphonato-beta-D-fructofuranose ⇌ D-Xylulose5-phosphate + D-Erythrose4-phosphate | cytosol | 2.2.1.1 | NC_019748_1_1025209_1027197 | -
rxn15114_c0: D-ribose-5-phosphate aldose-ketose-isomerase | alpha-D-Ribose 5-phosphate ⇌ D-Ribulose5-phosphate | cytosol | 5.3.1.6 | - | -
rxn15630_c0: sedoheptulose-7-phosphate:D-glyceraldehyde-3-phosphate glycolaldehydetransferase | Aminofructose 6-phosphate + alpha-D-Ribose 5-phosphate ⇌ Sedoheptulose7-phosphate + Iminoerythrose 4-phosphate | cytosol | 2.2.1.1 | NC_019748_1_1025209_1027197 | -
rxn04443_c0: sedoheptulose-7-phosphate:D-glyceraldehyde-3-phosphate glycolaldehydetransferase | ribose-5-phosphate + Aminofructose 6-phosphate ⇌ Sedoheptulose7-phosphate + Iminoerythrose 4-phosphate | cytosol | 2.2.1.1 | NC_019748_1_1025209_1027197 | -
rxn04678_c0: D-Sedoheptulose-7-phosphate:thiamin diphosphate glycolaldehydetransferase | TPP + Sedoheptulose7-phosphate ⇌ ribose-5-phosphate + 2-(1,2-Dihydroxyethyl)-TPP | cytosol | 2.2.1.1 | NC_019748_1_1025209_1027197 | -
rxn15640_c0: D-Sedoheptulose-7-phosphate:thiamin diphosphate glycolaldehydetransferase | TPP + Sedoheptulose7-phosphate ⇌ 2-(1,2-Dihydroxyethyl)-TPP + alpha-D-Ribose 5-phosphate | cytosol | 2.2.1.1 | NC_019748_1_1025209_1027197 | -
rxn02251_c0: D-Ribulose 1,5-bisphosphate oxygenase | O2 + D-Ribulose 1,5-bisphosphate → 2 H+ + 3-Phosphoglycerate + 2-Phosphoglycolate | cytosol | 4.1.1.39 | NC_019748_1_370463_369048 | -
rxn01345_c0: Sedoheptulose 1,7-bisphosphate 1-phosphohydrolase | H2O + Sedoheptulose 1,7-bisphosphate → Phosphate + Sedoheptulose7-phosphate | cytosol | 3.1.3.37 | NC_019748_1_2047004_2048038 | -
rxn15494_c0: beta-D-Fructose 1,6-bisphosphate 1-phosphohydrolase | H2O + 1,6-di-O-phosphonato-beta-D-fructofuranose → Phosphate + 6-O-phosphonato-beta-D-fructofuranose | cytosol | 3.1.3.11 | NC_019748_1_2047004_2048038 or NC_019748_1_3431806_3430820 | -
rxn33589_c0: Fructose-bisphosphatase | H2O + 1,6-di-O-phosphonato-beta-D-fructofuranose → Phosphate + D-fructose-6-phosphate | cytosol | 3.1.3.11 | NC_019748_1_2047004_2048038 or NC_019748_1_3431806_3430820 | -
rxn33862_c0: Ribulose Phosphate 3 Epimerase | L-ribulose-5-phosphate ⇌ L-Xylulose 5-phosphate | cytosol | 5.1.3.1 | NC_019748_1_3090727_3091419 | -